A KEGG organism pathway
Organism: Mixta hanseatica (Prokaryotes > Bacteria > Enterobacteria > Mixta)
Genes are placed on KEGG's reference pathway by orthology. The organism may not use every step.
Only part of this genome's gene assignments is listed here. (part 1 of 2)

## Reaction sequence 1
1. L-Glutamate => L-Glutamyl-tRNA(Glu). tRNA(Glu) + L-Glutamate + ATP <=> L-Glutamyl-tRNA(Glu) + Diphosphate + AMP (R05578, EC 6.1.1.17). Catalysed by glutamyl-tRNA synthetase: gltX (K6958_14455).
2. L-Glutamyl-tRNA(Glu) => (S)-4-Amino-5-oxopentanoate. L-Glutamyl-tRNA(Glu) + NADPH + H+ <=> (S)-4-Amino-5-oxopentanoate + tRNA(Glu) + NADP+ (R04109, EC 1.2.1.70). Catalysed by glutamyl-tRNA reductase: hemA (K6958_09505).
3. (S)-4-Amino-5-oxopentanoate => 5-Aminolevulinate. 5-Aminolevulinate <=> (S)-4-Amino-5-oxopentanoate (R02272, EC 5.4.3.8). Catalysed by glutamate-1-semialdehyde 2,1-aminomutase: hemL (K6958_04340).
4. 5-Aminolevulinate => Porphobilinogen. 2 5-Aminolevulinate <=> Porphobilinogen + 2 H2O (R00036, EC 4.2.1.24). Catalysed by porphobilinogen synthase: hemB (K6958_01150).
5. Porphobilinogen => Hydroxymethylbilane. 4 Porphobilinogen + H2O <=> Hydroxymethylbilane + 4 Ammonia (R00084, EC 2.5.1.61). Catalysed by hydroxymethylbilane synthase: hemC (K6958_19150).
6. Hydroxymethylbilane => Uroporphyrinogen III. Hydroxymethylbilane <=> Uroporphyrinogen III + H2O (R03165, EC 4.2.1.75). Catalysed by uroporphyrinogen-III synthase: hemD (K6958_19155).
7. Uroporphyrinogen III => Coproporphyrinogen III. Uroporphyrinogen III <=> Coproporphyrinogen III + 4 CO2 (R03197, EC 4.1.1.37). Catalysed by uroporphyrinogen decarboxylase: hemE (K6958_18730).
8. Coproporphyrinogen III => Protoporphyrinogen IX. Coproporphyrinogen III + Oxygen <=> Protoporphyrinogen IX + 2 CO2 + 2 H2O (R03220, EC 1.3.3.3). Catalysed by coproporphyrinogen III oxidase: hemF (K6958_14655). Alternatively: Coproporphyrinogen III + 2 S-Adenosyl-L-methionine <=> Protoporphyrinogen IX + 2 CO2 + 2 L-Methionine + 2 5'-Deoxyadenosine (R06895, EC 1.3.98.3). Catalysed by oxygen-independent coproporphyrinogen III oxidase: hemN (K6958_19975).
9. Protoporphyrinogen IX => Protoporphyrin. Protoporphyrinogen IX + 3 Quinone <=> Protoporphyrin + 3 Hydroquinone (R09489, EC 1.3.5.3). Catalysed by menaquinone-dependent protoporphyrinogen oxidase: hemG (K6958_18900).
10. Protoporphyrin => Heme. Protoporphyrin + Fe2+ <=> Heme + 2 H+ (R00310, EC 4.98.1.1). Catalysed by protoporphyrin/coproporphyrin ferrochelatase: hemH (K6958_06105).

## Reaction sequence 2
1. Malonyl-[acyl-carrier protein] => Malonyl-[acp] methyl ester. S-Adenosyl-L-methionine + Malonyl-[acyl-carrier protein] <=> S-Adenosyl-L-homocysteine + Malonyl-[acp] methyl ester (R09543, EC 2.1.1.197). Catalysed by malonyl-CoA O-methyltransferase: bioC (K6958_07100).
2. Malonyl-[acp] methyl ester => 3-Ketoglutaryl-[acp] methyl ester. Malonyl-[acp] methyl ester + Malonyl-[acyl-carrier protein] <=> 3-Ketoglutaryl-[acp] methyl ester + CO2 + Acyl-carrier protein (R10115, EC 2.3.1.179, 2.3.1.41). Catalysed by 3-oxoacyl-[acyl-carrier-protein] synthase I: K6958_00435, fabB (K6958_14185); 3-oxoacyl-[acyl-carrier-protein] synthase II: K6958_00450, fabF (K6958_08605).
3. 3-Ketoglutaryl-[acp] methyl ester => 3-Hydroxyglutaryl-[acp] methyl ester. 3-Ketoglutaryl-[acp] methyl ester + NADPH + H+ <=> 3-Hydroxyglutaryl-[acp] methyl ester + NADP+ (R10116, EC 1.1.1.100). Catalysed by 3-oxoacyl-[acyl-carrier protein] reductase: K6958_00445, fabG (K6958_08595).
4. 3-Hydroxyglutaryl-[acp] methyl ester => Enoylglutaryl-[acp] methyl ester. 3-Hydroxyglutaryl-[acp] methyl ester <=> Enoylglutaryl-[acp] methyl ester + H2O (R10117, EC 4.2.1.59). Catalysed by 3-hydroxyacyl-[acyl-carrier-protein] dehydratase: fabZ (K6958_04460).
5. Enoylglutaryl-[acp] methyl ester => Glutaryl-[acp] methyl ester. Enoylglutaryl-[acp] methyl ester + NADPH + H+ <=> Glutaryl-[acp] methyl ester + NADP+ (R10118, EC 1.3.1.10). Catalysed by enoyl-[acyl-carrier protein] reductase I: fabI (K6958_11065).
6. Glutaryl-[acp] methyl ester => 3-Ketopimeloyl-[acp] methyl ester. Glutaryl-[acp] methyl ester + Malonyl-[acyl-carrier protein] <=> 3-Ketopimeloyl-[acp] methyl ester + CO2 + Acyl-carrier protein (R10119, EC 2.3.1.179, 2.3.1.41). Catalysed by 3-oxoacyl-[acyl-carrier-protein] synthase I: K6958_00435, fabB; 3-oxoacyl-[acyl-carrier-protein] synthase II: K6958_00450, fabF.
7. 3-Ketopimeloyl-[acp] methyl ester => 3-Hydroxypimeloyl-[acp] methyl ester. 3-Ketopimeloyl-[acp] methyl ester + NADPH + H+ <=> 3-Hydroxypimeloyl-[acp] methyl ester + NADP+ (R10120, EC 1.1.1.100). Catalysed by 3-oxoacyl-[acyl-carrier protein] reductase: K6958_00445, fabG.
8. 3-Hydroxypimeloyl-[acp] methyl ester => Enoylpimeloyl-[acp] methyl ester. 3-Hydroxypimeloyl-[acp] methyl ester <=> Enoylpimeloyl-[acp] methyl ester + H2O (R10121, EC 4.2.1.59). Catalysed by 3-hydroxyacyl-[acyl-carrier-protein] dehydratase: fabZ.
9. Enoylpimeloyl-[acp] methyl ester => Pimeloyl-[acyl-carrier protein] methyl ester. Enoylpimeloyl-[acp] methyl ester + NADPH + H+ <=> Pimeloyl-[acyl-carrier protein] methyl ester + NADP+ (R10122, EC 1.3.1.10). Catalysed by enoyl-[acyl-carrier protein] reductase I: fabI.
10. Pimeloyl-[acyl-carrier protein] methyl ester => Pimeloyl-[acyl-carrier protein]. Pimeloyl-[acyl-carrier protein] methyl ester + H2O <=> Pimeloyl-[acyl-carrier protein] + Methanol (R09725, EC 3.1.1.85). Catalysed by pimeloyl-[acyl-carrier protein] methyl ester esterase: bioH (K6958_01610).

## Reaction sequence 3
1. GTP => 2,5-Diamino-6-(5-phospho-D-ribosylamino)pyrimidin-4(3H)-one. GTP + 4 H2O <=> Formate + 2,5-Diamino-6-(5-phospho-D-ribosylamino)pyrimidin-4(3H)-one + 2 Orthophosphate (R00425, EC 3.5.4.25). Catalysed by GTP cyclohydrolase II: ribA (K6958_11170).
2. 2,5-Diamino-6-(5-phospho-D-ribosylamino)pyrimidin-4(3H)-one => 5-Amino-6-(5'-phosphoribosylamino)uracil. 2,5-Diamino-6-(5-phospho-D-ribosylamino)pyrimidin-4(3H)-one + H2O <=> 5-Amino-6-(5'-phosphoribosylamino)uracil + Ammonia (R03459, EC 3.5.4.26). Catalysed by diaminohydroxyphosphoribosylaminopyrimidine deaminase / 5-amino-6-(5-phosphoribosylamino)uracil reductase: ribD (K6958_05815).
3. 5-Amino-6-(5'-phosphoribosylamino)uracil => 5-Amino-6-(5'-phospho-D-ribitylamino)uracil. 5-Amino-6-(5'-phospho-D-ribitylamino)uracil + NADP+ <=> 5-Amino-6-(5'-phosphoribosylamino)uracil + NADPH + H+ (R03458, EC 1.1.1.193). Catalysed by diaminohydroxyphosphoribosylaminopyrimidine deaminase / 5-amino-6-(5-phosphoribosylamino)uracil reductase: ribD.
4. 5-Amino-6-(5'-phospho-D-ribitylamino)uracil => 5-Amino-6-(1-D-ribitylamino)uracil. 5-Amino-6-(5'-phospho-D-ribitylamino)uracil + H2O <=> 5-Amino-6-(1-D-ribitylamino)uracil + Orthophosphate (R07280, EC 3.1.3.104). Catalysed by FMN hydrolase / 5-amino-6-(5-phospho-D-ribitylamino)uracil phosphatase: K6958_06510; FMN hydrolase / 5-amino-6-(5-phospho-D-ribitylamino)uracil phosphatase: yigB (K6958_19085).
5. New starting compound: D-Ribulose 5-phosphate => L-3,4-Dihydroxybutan-2-one 4-phosphate. D-Ribulose 5-phosphate <=> L-3,4-Dihydroxybutan-2-one 4-phosphate + Formate (R07281, EC 4.1.99.12). Catalysed by 3,4-dihydroxy 2-butanone 4-phosphate synthase: ribB (K6958_17435).
6. 5-Amino-6-(1-D-ribitylamino)uracil + L-3,4-Dihydroxybutan-2-one 4-phosphate => 6,7-Dimethyl-8-(D-ribityl)lumazine. 5-Amino-6-(1-D-ribitylamino)uracil + L-3,4-Dihydroxybutan-2-one 4-phosphate <=> 6,7-Dimethyl-8-(D-ribityl)lumazine + 2 H2O + Orthophosphate (R04457, EC 2.5.1.78). Catalysed by 6,7-dimethyl-8-ribityllumazine synthase: ribE (K6958_05820).
7. 6,7-Dimethyl-8-(D-ribityl)lumazine => Riboflavin. 2 6,7-Dimethyl-8-(D-ribityl)lumazine <=> Riboflavin + 5-Amino-6-(1-D-ribitylamino)uracil (R00066, EC 2.5.1.9). Catalysed by riboflavin synthase: K6958_09995.
8. Riboflavin => FMN. ATP + Riboflavin <=> ADP + FMN (R00549, EC 2.7.1.26). Catalysed by riboflavin kinase / FMN adenylyltransferase: ribF (K6958_03720).
9. FMN => FAD. ATP + FMN <=> Diphosphate + FAD (R00161, EC 2.7.7.2). Catalysed by riboflavin kinase / FMN adenylyltransferase: ribF.

## Reaction sequence 4
1. Chorismate <=> Isochorismate (R01717, EC 5.4.4.2). Catalysed by menaquinone-specific isochorismate synthase: K6958_13895.
2. Isochorismate => 2-Succinyl-5-enolpyruvyl-6-hydroxy-3-cyclohexene-1-carboxylate. Isochorismate + 2-Oxoglutarate <=> 2-Succinyl-5-enolpyruvyl-6-hydroxy-3-cyclohexene-1-carboxylate + CO2 (R08165, EC 2.2.1.9). Catalysed by 2-succinyl-5-enolpyruvyl-6-hydroxy-3-cyclohexene-1-carboxylate synthase: menD (K6958_13890).
3. 2-Succinyl-5-enolpyruvyl-6-hydroxy-3-cyclohexene-1-carboxylate => (1R,6R)-6-Hydroxy-2-succinylcyclohexa-2,4-diene-1-carboxylate. 2-Succinyl-5-enolpyruvyl-6-hydroxy-3-cyclohexene-1-carboxylate <=> (1R,6R)-6-Hydroxy-2-succinylcyclohexa-2,4-diene-1-carboxylate + Pyruvate (R08166, EC 4.2.99.20). Catalysed by 2-succinyl-6-hydroxy-2,4-cyclohexadiene-1-carboxylate synthase: menH (K6958_13885).
4. (1R,6R)-6-Hydroxy-2-succinylcyclohexa-2,4-diene-1-carboxylate => 2-Succinylbenzoate. 2-Succinylbenzoate + H2O <=> (1R,6R)-6-Hydroxy-2-succinylcyclohexa-2,4-diene-1-carboxylate (R04031, EC 4.2.1.113). Catalysed by o-succinylbenzoate synthase: menC (K6958_13875).
5. 2-Succinylbenzoate => 2-Succinylbenzoyl-CoA. ATP + 2-Succinylbenzoate + CoA <=> AMP + Diphosphate + 2-Succinylbenzoyl-CoA (R04030, EC 6.2.1.26). Catalysed by o-succinylbenzoate---CoA ligase: menE (K6958_13870).
6. 2-Succinylbenzoyl-CoA => 1,4-Dihydroxy-2-naphthoyl-CoA. 2-Succinylbenzoyl-CoA <=> 1,4-Dihydroxy-2-naphthoyl-CoA + H2O (R07263, EC 4.1.3.36). Catalysed by naphthoate synthase: menB (K6958_13880).
7. 1,4-Dihydroxy-2-naphthoyl-CoA => 1,4-Dihydroxy-2-naphthoate. 1,4-Dihydroxy-2-naphthoyl-CoA + H2O <=> 1,4-Dihydroxy-2-naphthoate + CoA (R07262, EC 3.1.2.28). Catalysed by 1,4-dihydroxy-2-naphthoyl-CoA hydrolase: K6958_09915.
8. 1,4-Dihydroxy-2-naphthoate + all-trans-Polyprenyl diphosphate => Demethylmenaquinol. all-trans-Polyprenyl diphosphate + 1,4-Dihydroxy-2-naphthoate <=> Demethylmenaquinol + Diphosphate + CO2 (R10757, EC 2.5.1.74). Catalysed by 1,4-dihydroxy-2-naphthoate polyprenyltransferase: K6958_19525.
9. Demethylmenaquinol => Menaquinol. Demethylmenaquinol + S-Adenosyl-L-methionine <=> Menaquinol + S-Adenosyl-L-homocysteine (R09736, EC 2.1.1.163). Catalysed by demethylmenaquinone methyltransferase / 2-methoxy-6-polyprenyl-1,4-benzoquinol methylase: ubiE (K6958_18980).

## Reaction sequence 5
1. Chorismate <=> 4-Hydroxybenzoate. 4-Hydroxybenzoate + Pyruvate <=> Chorismate (R01302, EC 4.1.3.40). Catalysed by chorismate lyase: ubiC (K6958_18580).
2. 4-Hydroxybenzoate + all-trans-Polyprenyl diphosphate => 4-Hydroxy-3-polyprenylbenzoate. all-trans-Polyprenyl diphosphate + 4-Hydroxybenzoate <=> 4-Hydroxy-3-polyprenylbenzoate + Diphosphate (R05000, EC 2.5.1.39). Catalysed by 4-hydroxybenzoate polyprenyltransferase: ubiA (K6958_18575).
3. 4-Hydroxy-3-polyprenylbenzoate => 2-Polyprenylphenol. 2-Polyprenylphenol + CO2 <=> 4-Hydroxy-3-polyprenylbenzoate (R04985, EC 4.1.1.98). Catalysed by 4-hydroxy-3-polyprenylbenzoate decarboxylase: ubiD (K6958_18935); flavin prenyltransferase: K6958_10550, K6958_14070.
4. 2-Polyprenylphenol => 2-Polyprenyl-6-hydroxyphenol. 2-Polyprenylphenol + NADPH + H+ + Oxygen <=> 2-Polyprenyl-6-hydroxyphenol + NADP+ + H2O (R08768, EC 1.14.13.240). Catalysed by 2-polyprenylphenol 6-hydroxylase: ubiI (K6958_16835).
5. 2-Polyprenyl-6-hydroxyphenol => 2-Polyprenyl-6-methoxyphenol. 2-Polyprenyl-6-hydroxyphenol + S-Adenosyl-L-methionine <=> 2-Polyprenyl-6-methoxyphenol + S-Adenosyl-L-homocysteine (R08769, EC 2.1.1.222). Catalysed by 2-polyprenyl-6-hydroxyphenyl methylase / 3-demethylubiquinone-9 3-methyltransferase: ubiG (K6958_13815).
6. 2-Polyprenyl-6-methoxyphenol => 2-Methoxy-6-all-trans-polyprenyl-1,4-benzoquinol. 2-Polyprenyl-6-methoxyphenol + Oxygen <=> 2-Methoxy-6-all-trans-polyprenyl-1,4-benzoquinol + H2O (R12658, EC 1.14.13.-). Catalysed by 2-octaprenyl-6-methoxyphenol hydroxylase: ubiH (K6958_16840).
7. 2-Methoxy-6-all-trans-polyprenyl-1,4-benzoquinol => 5-Methoxy-2-methyl-3-(all-trans-polyprenyl)benzene-1,4-diol. S-Adenosyl-L-methionine + 2-Methoxy-6-all-trans-polyprenyl-1,4-benzoquinol <=> S-Adenosyl-L-homocysteine + 5-Methoxy-2-methyl-3-(all-trans-polyprenyl)benzene-1,4-diol (R09737, EC 2.1.1.201). Catalysed by demethylmenaquinone methyltransferase / 2-methoxy-6-polyprenyl-1,4-benzoquinol methylase: ubiE.
8. 5-Methoxy-2-methyl-3-(all-trans-polyprenyl)benzene-1,4-diol => 3-Demethylubiquinol. 5-Methoxy-2-methyl-3-(all-trans-polyprenyl)benzene-1,4-diol + Reduced acceptor + Oxygen <=> 3-Demethylubiquinol + Acceptor + H2O (R12067, EC 1.14.99.60). Catalysed by 3-demethoxyubiquinol 3-hydroxylase: ubiF (K6958_06665).
9. 3-Demethylubiquinol => Ubiquinol. S-Adenosyl-L-methionine + 3-Demethylubiquinol <=> S-Adenosyl-L-homocysteine + Ubiquinol (R12657, EC 2.1.1.64). Catalysed by 2-polyprenyl-6-hydroxyphenyl methylase / 3-demethylubiquinone-9 3-methyltransferase: ubiG.

## Reaction sequence 6 (genes listed for only part of it)
1. GTP => Formamidopyrimidine nucleoside triphosphate. GTP + H2O <=> Formamidopyrimidine nucleoside triphosphate (R00428, EC 3.5.4.16). Catalysed by GTP cyclohydrolase IA: folE (K6958_13460).
2. Formamidopyrimidine nucleoside triphosphate => 2,5-Diaminopyrimidine nucleoside triphosphate. Formamidopyrimidine nucleoside triphosphate + H2O <=> 2,5-Diaminopyrimidine nucleoside triphosphate + Formate (R05046, EC 3.5.4.16). Catalysed by GTP cyclohydrolase IA: folE.
3. 2,5-Diaminopyrimidine nucleoside triphosphate <=> 2,5-Diamino-6-(5'-triphosphoryl-3',4'-trihydroxy-2'-oxopentyl)-amino-4-oxopyrimidine (R05048, EC 3.5.4.16). Catalysed by GTP cyclohydrolase IA: folE.
4. 2,5-Diamino-6-(5'-triphosphoryl-3',4'-trihydroxy-2'-oxopentyl)-amino-4-oxopyrimidine => 7,8-Dihydroneopterin 3'-triphosphate. 7,8-Dihydroneopterin 3'-triphosphate + H2O <=> 2,5-Diamino-6-(5'-triphosphoryl-3',4'-trihydroxy-2'-oxopentyl)-amino-4-oxopyrimidine (R04639, EC 3.5.4.16). Catalysed by GTP cyclohydrolase IA: folE.
5. 7,8-Dihydroneopterin 3'-triphosphate => Dihydroneopterin phosphate. 7,8-Dihydroneopterin 3'-triphosphate + H2O <=> Dihydroneopterin phosphate + Diphosphate (R04638, EC 3.6.1.67). Catalysed by dihydroneopterin triphosphate diphosphatase: nudB (K6958_12025).
6. Dihydroneopterin phosphate => 7,8-Dihydroneopterin. Reaction R04621.
  Alternative to steps 5-6: 7,8-Dihydroneopterin 3'-triphosphate => 7,8-Dihydroneopterin. 7,8-Dihydroneopterin 3'-triphosphate + 3 H2O <=> 7,8-Dihydroneopterin + 3 Orthophosphate (R04620, EC 3.1.3.1). Catalysed by alkaline phosphatase: phoA (K6958_12255).
7. 7,8-Dihydroneopterin => 6-(Hydroxymethyl)-7,8-dihydropterin. 7,8-Dihydroneopterin <=> Glycolaldehyde + 6-(Hydroxymethyl)-7,8-dihydropterin (R03504, EC 4.1.2.25). Catalysed by 7,8-dihydroneopterin aldolase/epimerase/oxygenase: folB (K6958_17475).
8. 6-(Hydroxymethyl)-7,8-dihydropterin => 6-Hydroxymethyl-7,8-dihydropterin diphosphate. ATP + 6-(Hydroxymethyl)-7,8-dihydropterin <=> AMP + 6-Hydroxymethyl-7,8-dihydropterin diphosphate (R03503, EC 2.7.6.3). Catalysed by 2-amino-4-hydroxy-6-hydroxymethyldihydropteridine diphosphokinase: folK (K6958_04265).
9. From the product of step 7: 6-(Hydroxymethyl)-7,8-dihydropterin => Dihydropteroate. 6-(Hydroxymethyl)-7,8-dihydropterin + 4-Aminobenzoate <=> Dihydropteroate + H2O (R03066, EC 2.5.1.15). Catalysed by dihydropteroate synthase: folP (K6958_02630).
10. From the product of step 8: 6-Hydroxymethyl-7,8-dihydropterin diphosphate => Dihydropteroate. 6-Hydroxymethyl-7,8-dihydropterin diphosphate + 4-Aminobenzoate <=> Diphosphate + Dihydropteroate (R03067, EC 2.5.1.15). Catalysed by dihydropteroate synthase: folP.
11. Dihydropteroate => Dihydrofolate. ATP + Dihydropteroate + L-Glutamate <=> ADP + Orthophosphate + Dihydrofolate (R02237, EC 6.3.2.12, 6.3.2.17). Catalysed by dihydrofolate synthase / folylpolyglutamate synthase: folC (K6958_14125).
12. Dihydrofolate <=> Tetrahydrofolate. Tetrahydrofolate + NAD+ <=> Dihydrofolate + NADH + H+ (R00936, EC 1.5.1.3). Catalysed by dihydrofolate reductase: folA (K6958_03775). Alternatively: Tetrahydrofolate + NADP+ <=> Dihydrofolate + NADPH + H+ (R00939, EC 1.5.1.3). Catalysed by dihydrofolate reductase: folA.

## Reaction sequence 7 (genes listed for only part of it)
1. Sulfur-carrier protein => Adenylyl-[sulfur-carrier protein]. Sulfur-carrier protein + ATP <=> Adenylyl-[sulfur-carrier protein] + Diphosphate (R07459, EC 2.7.7.73). Catalysed by sulfur carrier protein ThiS adenylyltransferase: K6958_18755.
2. Adenylyl-[sulfur-carrier protein] => Thiocarboxy-[sulfur-carrier protein]. [Enzyme]-S-sulfanylcysteine + Adenylyl-[sulfur-carrier protein] + Reduced acceptor <=> AMP + Thiocarboxy-[sulfur-carrier protein] + [Enzyme]-cysteine + Acceptor (R07461, EC 2.8.1.4). Catalysed by tRNA uracil 4-sulfurtransferase: thiI (K6958_05860).
3. New starting compound: L-Tyrosine => Iminoglycine. L-Tyrosine + S-Adenosyl-L-methionine + Reduced acceptor <=> Iminoglycine + 4-Cresol + 5'-Deoxyadenosine + L-Methionine + Acceptor (R10246, EC 4.1.99.19). Catalysed by 2-iminoacetate synthase: thiH (K6958_18770).
4. 1-Deoxy-D-xylulose 5-phosphate + Iminoglycine + Thiocarboxy-[sulfur-carrier protein] => 2-[(2R,5Z)-2-Carboxy-4-methylthiazol-5(2H)-ylidene]ethyl phosphate. 1-Deoxy-D-xylulose 5-phosphate + Iminoglycine + Thiocarboxy-[sulfur-carrier protein] <=> 2-[(2R,5Z)-2-Carboxy-4-methylthiazol-5(2H)-ylidene]ethyl phosphate + Sulfur-carrier protein + 2 H2O (R10247, EC 2.8.1.10). Catalysed by thiazole synthase: K6958_18765.
5. 2-[(2R,5Z)-2-Carboxy-4-methylthiazol-5(2H)-ylidene]ethyl phosphate => 2-(2-Carboxy-4-methylthiazol-5-yl)ethyl phosphate. Reaction R09977.
6. New starting compound: Aminoimidazole ribotide => 4-Amino-2-methyl-5-(phosphooxymethyl)pyrimidine. Aminoimidazole ribotide + S-Adenosyl-L-methionine <=> 4-Amino-2-methyl-5-(phosphooxymethyl)pyrimidine + 5'-Deoxyadenosine + L-Methionine + Formate + CO (R03472, EC 4.1.99.17). Catalysed by phosphomethylpyrimidine synthase: thiC (K6958_18745).
7. 4-Amino-2-methyl-5-(phosphooxymethyl)pyrimidine => 4-Amino-5-hydroxymethyl-2-methylpyrimidine diphosphate. ATP + 4-Amino-2-methyl-5-(phosphooxymethyl)pyrimidine <=> ADP + 4-Amino-5-hydroxymethyl-2-methylpyrimidine diphosphate (R04509, EC 2.7.4.7). Catalysed by hydroxymethylpyrimidine/phosphomethylpyrimidine kinase: thiD (K6958_13350).
8. 4-Amino-5-hydroxymethyl-2-methylpyrimidine diphosphate + 2-(2-Carboxy-4-methylthiazol-5-yl)ethyl phosphate => Thiamin monophosphate. 4-Amino-5-hydroxymethyl-2-methylpyrimidine diphosphate + 2-(2-Carboxy-4-methylthiazol-5-yl)ethyl phosphate <=> Thiamin monophosphate + Diphosphate + CO2 (R10712, EC 2.5.1.3). Catalysed by thiamine-phosphate pyrophosphorylase: thiE (K6958_18750).
9. Thiamin monophosphate => Thiamin diphosphate. ATP + Thiamin monophosphate <=> ADP + Thiamin diphosphate (R00617, EC 2.7.4.16). Catalysed by thiamine-monophosphate kinase: thiL (K6958_05830).

## Reaction sequence 8
1. L-Glutamyl-tRNA(Glu) => (S)-4-Amino-5-oxopentanoate. Reaction R04109 (hemA), as in step 2 of reaction sequence 1.
2. (S)-4-Amino-5-oxopentanoate => 5-Aminolevulinate. Reaction R02272 (hemL), as in step 3 of reaction sequence 1.
3. 5-Aminolevulinate => Porphobilinogen. Reaction R00036 (hemB), as in step 4 of reaction sequence 1.
4. Porphobilinogen => Hydroxymethylbilane. Reaction R00084 (hemC), as in step 5 of reaction sequence 1.
5. Hydroxymethylbilane => Uroporphyrinogen III. Reaction R03165 (hemD), as in step 6 of reaction sequence 1.
6. Uroporphyrinogen III => Precorrin 2. 2 S-Adenosyl-L-methionine + Uroporphyrinogen III <=> 2 S-Adenosyl-L-homocysteine + Precorrin 2 (R03194, EC 2.1.1.107). Catalysed by uroporphyrin-III C-methyltransferase / precorrin-2 dehydrogenase / sirohydrochlorin ferrochelatase: cysG (K6958_01760), cysG (K6958_16315); uroporphyrin-III C-methyltransferase: cobA (K6958_09625); uroporphyrin-III C-methyltransferase: hemX (K6958_19160).
7. Precorrin 2 => Sirohydrochlorin. Precorrin 2 + NAD+ <=> Sirohydrochlorin + NADH + H+ (R03947, EC 1.3.1.76). Catalysed by uroporphyrin-III C-methyltransferase / precorrin-2 dehydrogenase / sirohydrochlorin ferrochelatase: cysG.
8. Sirohydrochlorin => Siroheme. Siroheme + 2 H+ <=> Fe2+ + Sirohydrochlorin (R02864, EC 4.99.1.4). Catalysed by uroporphyrin-III C-methyltransferase / precorrin-2 dehydrogenase / sirohydrochlorin ferrochelatase: cysG.

## Reaction sequence 9
1. D-Erythrose 4-phosphate <=> 4-Phospho-D-erythronate. D-Erythrose 4-phosphate + NAD+ + H2O <=> 4-Phospho-D-erythronate + NADH + H+ (R01825, EC 1.2.1.72). Catalysed by D-erythrose 4-phosphate dehydrogenase: epd (K6958_16910).

The pathway described above: Biosynthesis of cofactors - Mixta hanseatica
KEGG pathway mhan01240
Class: Pathway map
